SRR9275333.asm1 (Gibbons-Lab/2021_microbiome_course_data), a genome-scale metabolic model of an organism or community that the file does not name: subsystems with one or two reactions
The model file names no subsystems; reactions are grouped by the subsystem or pathway that their identifiers have in BiGG, VMH, KEGG or MetaCyc, so a group may be only a fragment of its pathway.

1 2 Propanediol Catabolism
- (R)-Propane-1,2-diol -> H2O + Propanal in the cytosol. R Propane 1 2 diol dehydratase, no gene assigned.

Pantothenate and CoA biosynthesis
- 2-Dehydropantoate <-> 3-Methyl-2-oxobutanoate + Formaldehyde in the cytosol. 2-dehydropantoate formaldehyde-lyase (3-methyl-2-oxobutanoate-forming) (EC 2.1.2.11, 4.1.2.12), no gene assigned.

Ubiquinone and other terpenoid-quinone biosynthesis
- 2-Oxoglutarate + H+ + Isochorismate <-> 2-Succinyl-6-hydroxy-2,4-cyclohexadiene-1-carboxylate + CO2 + Pyruvate in the cytosol. 2 succinyl 6 hydroxy 2 4 cyclohexadiene 1 carboxylate synthase (EC 2.2.1.9, 2.5.1.64, 4.1.1.71, 4.1.3.-, 4.2.99.20), no gene assigned.
- All-trans-Heptaprenyl diphosphate + Isopentenyl diphosphate -> All-trans-Octaprenyl diphosphate + Diphosphate in the cytosol. R05611, no gene assigned.

Benzoate degradation
- CoA + 3-Oxoadipyl-CoA -> Acetyl-CoA + Succinyl-CoA in the cytosol. 3-oxoadipyl-CoA thiolase (EC 2.3.1.16, 2.3.1.174), no gene assigned.

Urea cycle and metabolism of amino groups
- 4-Aminobutanal + H2O + NADP+ <-> 4-Aminobutanoate + 2 H+ + NADPH in the cytosol. 4-Aminobutyraldehyde:NAD+ oxidoreductase (EC 1.2.1.3), encoded by k141_60_166.

Aromatic Acid Breakdown
- 4-Hydroxyphenylacetaldehyde + H2O + NAD+ <-> 4-Hydroxyphenylacetate + 2 H+ + NADH in the cytosol. Aldehyde dehydrogenase  4 hydroxyphenylacetaldehyde  NAD (EC 1.2.1.53), encoded by k141_60_166.

Aminosugars metabolism
- N-Acetyl-D-glucosamine 6-phosphate <-> N-Acetyl-D-glucosamine 1-phosphate in the cytosol. Phosphoacetylglucosamine mutase (EC 5.4.2.3), encoded by k141_35_15.

Glycolysis/Gluconeogensis/Butanoate metabolism
- H+ + Pyruvate + Thiamine diphosphate -> 2-(alpha-Hydroxyethyl)thiamine diphosphate + CO2 in the cytosol. Acetolactate synthase (step 1), no gene assigned.

Riboflavin metabolism
- FMN C17H19N4O9P + H2O -> Phosphate + Riboflavin C17H20N4O6 in the cytosol. Acid phosphatase (FMN) (EC 3.1.3.102, 3.1.3.2), encoded by k141_68_19.
- 2 5 Diamino 6 hydroxy 4 5 phosphoribosylamino pyrimidine + H2O + H+ -> 5-Amino-6-(5'-phosphoribosylamino)uracil + Ammonium in the cytosol. Diaminohydroxyphosphoribosylaminopyrimidine deaminase, encoded by k141_66_10.

Selenoamino acid metabolism
- O-Acetyl-L-serine + Selenide -> Acetate + Selenocysteine in the cytosol. O3-Acetyl-L-serine acetate-lyase (adding hydrogen sulfide), cytosol (EC 2.5.1.47), encoded by k141_60_200.
- NADPH + Selenocysteine -> L-Alanine + NADP+ + Selenide in the cytosol. Selenocysteine lyase (nadph), encoded by k141_75_66.

Alternate Carbon, Butanediol Metabolism
- R Acetoin + CoA + NAD+ -> Acetaldehyde + Acetyl-CoA + H+ + NADH in the cytosol. Acetoin dehydrogenase, encoded by k141_81_12.

Pyruvate Met
- Acetyl phosphate + H2O -> Acetate + H+ + Phosphate in the cytosol. Acylphosphatase (2) (EC 3.6.1.7), encoded by k141_42_150.

Lysine biosynthesis
- L-Glutamate + N-Acetyl-L-2-amino-6-oxopimelate <-> 2-Oxoglutarate + N6-Acetyl-LL-2,6-diaminoheptanedioate in the cytosol. E N-acetyl-L,L-diaminopimelate aminotransferase (EC 2.6.1.-), encoded by k141_60_104.
- H2O + N6-Acetyl-LL-2,6-diaminoheptanedioate <-> LL-2,6-Diaminoheptanedioate + Acetate in the cytosol. N-acetyl-L,L-diaminopimelate deacetylase (EC 3.5.1.47), encoded by k141_76_10.

aminophosphonate metabolism
- 2-Aminoethylphosphonate + Pyruvate -> Phosphonoacetaldehyde + L-Alanine + H+ in the cytosol. 2 aminoethylphosphonate pyruvate transaminase (EC 2.6.1.37), no gene assigned.

Coenzymes and prosthetic groups
- 5-amino-1-(5-phospho-D-ribosyl)imidazole + H2O -> 4-Amino-5-hydroxymethyl-2-methylpyrimidine + Glycolaldehyde + 0.5 O2 + Phosphate in the cytosol. 4 amino 5 hydroxymethyl 2 methylpyrimidine synthetase, encoded by k141_24_80.

Amino acid metabolism: Cysteine and Methionine metabolism
- O Acetyl L homoserine + Hydrogen sulfide -> Acetate + L-Homocysteine + H+ in the cytosol. O-aceytlhomoserine thiol lyase, encoded by k141_76_32.

IMP Biosynthesis
- 5-amino-1-(5-phospho-D-ribosyl)imidazole + CO2 <-> 5-amino-1-(5-phospho-D-ribosyl)imidazole-4-carboxylate + H+ in the cytosol. Phosphoribosylaminoimidazole carboxylase (EC 4.1.1.21), encoded by k141_60_171 or k141_60_172 or (k141_60_171 and k141_60_172).

Stickland Reaction
- (S)-3-Methyl-2-oxopentanoate + L-Glutamate <-> 2-Oxoglutarate + L-Isoleucine in the cytosol. Branched-chain-amino-acid transaminase, encoded by k141_75_83.
- 2-Oxoglutarate + D-Alanine <-> D-Glutamate + Pyruvate in the cytosol. D-alanine transaminase (EC 2.6.1.21), encoded by k141_42_10.

Glycerolipid metabolism
- D-Glyceraldehyde + H+ + NADPH <-> Glycerol + NADP+ in the cytosol. Alcohol dehydrogenase  glycerol  NADP (EC 1.1.1.2, 1.1.1.21, 1.1.1.372, 1.1.1.72), encoded by k141_23_52 or k141_42_152 or k141_60_154 or k141_68_25 or k141_69_33 or k141_86_6.
- D-Glyceraldehyde + H2O + NAD+ -> (R)-Glycerate + 2 H+ + NADH in the cytosol. D-Glyceraldehyde dehydrogenase (EC 1.2.1.3), encoded by k141_60_166.

Tryptophan metabolism
- H2O + Indole 3 acetaldehyde + NAD+ -> 2 H+ + Indole 3 acetate + NADH in the cytosol. Aldehyde dehydrogenase (indole-3-acetaldehyde, NAD) (EC 1.2.1.3), encoded by k141_60_166.
- 2-Oxoglutarate + L-Tryptophan <-> L-Glutamate + Indolepyruvate in the cytosol. Tryptophan transaminase (EC 2.6.1.27), encoded by k141_60_185 or k141_69_241 or k141_86_28 or k141_87_16.

Lysine degradation
- H2O + (S)-Methylmalonate semialdehyde + NAD+ <-> 2 H+ + Methylmalonate + NADH in the cytosol. ALDH_1, no gene assigned.
- 2 Oxoadipate + Lipoamide + H+ -> S-Glutaryldihydrolipoamide + CO2 in the cytosol. OGDE1, no gene assigned.

Other Amino Acid Metabolism
- Acetamide + H2O -> Acetate + Ammonium in the cytosol. Amidase (EC 3.5.1.4), encoded by k141_28_47 or k141_34_18.
- Choline + NAD+ -> Betaine aldehyde + H+ + NADH in the cytosol. Choline dehydrogenase (EC 1.1.1.1), encoded by k141_23_52 or k141_68_25.

Ubiquinone Biosynthesis
- 2-Demethylmenaquinone 8 + S-Adenosyl-L-methionine + H+ -> S-Adenosyl-L-homocysteine + Menaquinol 8 in the cytosol. S-adenosylmethione:2-demthylmenaquinone methyltransferase (menaquinone 8), no gene assigned.

Phenylalanine, tyrosine and tryptophan biosynthesis
- Chorismate + Ammonium -> Anthranilate + H2O + H+ + Pyruvate in the cytosol. Anthranilate synthase 2 (EC 4.1.3.27), encoded by k141_44_53 or k141_69_199 or (k141_44_53 and k141_69_199).

beta-Alanine metabolism
- Beta-Alanine + Pyruvate <-> L-Alanine + Malonate semialdehyde in the cytosol. B alanine pyruvate aminotransferase (EC 2.6.1.18), encoded by k141_69_236.

Cofactor and Prosthetic Group Biosynthesis, Pantothenate and CoA Biosynthesis
- ATP + H+ + Pantetheine 4'-phosphate -> Dephospho-CoA + Diphosphate in the cytosol. ATP:pantetheine-4'-phosphate adenylyltransferase (EC 2.7.7.3), encoded by k141_28_50.

Alternate Carbon and Nitrogen source, Dipeptide Metabolism
- Beta Alaninamide + H2O -> Beta-Alanine + Ammonium in the cytosol. Beta Alaninamide amidohydrolase, encoded by k141_28_47.

Cell Envelope Biosynthesis, Cellulose Metabolism
- Cellobiose + H2O -> 2 D-Glucose in the periplasm. Beta glucosidase  periplasmic, encoded by k141_87_31.

Other function
- Choline + FAD -> Betaine aldehyde + FADH2 in the cytosol. Choline dehydrogenase  FAD dependent (EC 1.1.99.1), encoded by k141_69_27.

Carbon metabolism
- Carbon monoxide + 2 Oxidized ferredoxin + H2O <-> CO2 + 2 Reduced ferredoxin + 2 H+ in the cytosol. MNXR26399, no gene assigned.

Alternate Carbon and Nitrogen source, D Amino acids Metabolism
- FAD + H2O + D-Methionine -> 2-keto-4-methylthiobutyrate + FADH2 + Ammonium in the cytosol. D Amino acid dehydrogenase  D met, no gene assigned.

Alternate Carbon and Nitrogen source, Ectoine Metabolism
- L-2,4-Diaminobutanoate + 2-Oxoglutarate + H+ <-> L-Aspartate 4-semialdehyde + L-Glutamate in the cytosol. DABA aminotransferase, encoded by k141_69_236.

One carbon pool by folate
- 7,8-Dihydrofolate + H+ + NADH -> NAD+ + 5,6,7,8-Tetrahydrofolate in the cytosol. Dihydrofolate reductase (NAD+) (EC 1.5.1.3), encoded by k141_68_17.
- S Aminomethyldihydrolipoylprotein CH6NS2X + 5,6,7,8-Tetrahydrofolate -> Dihydrolipolprotein H2S2X + 5,10-Methylenetetrahydrofolate + Ammonium in the cytosol. Glycine cleavage complex (EC 2.1.2.10), no gene assigned.

Alternate Carbon, Ascorbate and Aldarate Metabolism
- 2,5-diketo-D-gluconate + H+ + NADPH -> 2-Dehydro-D-gluconate + NADP+ in the cytosol. 2 5 diketo D gluconate reductase, encoded by k141_69_33.

Methionine Salvage
- 2,3-diketo-5-methylthio-1-phosphopentane + H2O -> 1,2-Dihydroxy-5-(methylthio)pent-1-en-3-one + Phosphate in the cytosol. Enolase-phosphatase E1 (EC 3.1.3.77), no gene assigned.

Phosphate and sulfur
- Flavin mononucleotide reduced C17H21N4O9P + Hexanesulfonate + O2 -> FMN C17H19N4O9P + H2O + H+ + Hexanal + Sulfite in the cytosol. FMN dependent monooxygenase  hexanesulfonate, no gene assigned.
- Flavin mononucleotide reduced C17H21N4O9P + O2 + Taurine -> Aminoacetaldehyde C2H5NO + FMN C17H19N4O9P + H2O + H+ + Sulfite in the cytosol. FMN dependent monooxygenase  taurine, no gene assigned.

Membrane bioenergetics
- FMN C17H19N4O9P + H+ + NADPH -> Flavin mononucleotide reduced C17H21N4O9P + NADP+ in the cytosol. FMN reductase  NADPH dependent, no gene assigned.

Cholesterol metabolism
- Farnesyl diphosphate + Isopentenyl diphosphate -> Geranylgeranyl diphosphate + Diphosphate in the cytosol. Farnesyltranstransferase (EC 2.5.1.29), encoded by k141_24_66 or k141_42_15.
- Acetoacetyl-CoA + Acetyl-CoA + H2O -> CoA + H+ + Hydroxymethylglutaryl CoA in the cytosol. Hydroxymethylglutaryl CoA synthase (EC 2.3.3.10), no gene assigned.

Energy Production and Conversion
- Glyceraldehyde 3-phosphate + NAD+ + Phosphate -> 3-Phospho-D-glyceroyl phosphate + NADH + H+ in the cytosol. Glyceraldehyde-3-phosphate dehydrogenase, encoded by k141_42_79.

Glucan Metabolism
- Beta-1,3/1,4-glucan (Barley, n=4, Glc beta1->3,4 Glc) + 3 H2O -> 4 D-Glucose in the cytosol. Glucan hydrolysis by beta-1,4- and beta-1,3 glucosidase, encoded by k141_87_31 or k141_87_42.
- Beta-1,3/1,4-glucan (Barley, n=6, Glc beta1->3,4 Glc) + 5 H2O -> 6 D-Glucose in the cytosol. Glucan hydrolysis by beta-1,4- and beta-1,3 glucosidase, encoded by k141_87_31 or k141_87_42.

Glutathione metabolism
- 2 Reduced glutathione + Hydrogen peroxide -> Oxidized glutathione + 2 H2O in the cytosol. Glutathione peridoxase (EC 1.11.1.9), encoded by k141_69_229.

Phenylacetyl-CoA pathway
- (3S)-3-Hydroxyadipyl-CoA -> Hydrogen + 3-Oxoadipyl-CoA in the cytosol. 3-hydroxyadipyl-CoA dehydrogenase, encoded by k141_24_24.

Sulfite metabolism
- Mercaptopyruvate + Sulfite -> Pyruvate + Thiosulfate in the cytosol. 3-Mercaptopyruvate:Cyanide Sulfurtransferase, no gene assigned.

Energy Metabolism
- Hydrogen [cytosol] + 2 H+ [cytosol] + Menaquinone 8 [cytosol] -> 2 H+ [extracellular space] + Menaquinol 8 [cytosol]. Hydrogenase (menaquinone8: 2 protons), no gene assigned.

Citrate cycle (TCA cycle)
- Isocitrate + NAD+ <-> 2-Oxoglutarate + CO2 + NADH in the cytosol. Isocitrate dehydrogenase (NAD) (EC 1.1.1.286, 1.1.1.41), encoded by k141_56_38.

Fatty acid elongation
- Acetyl-CoA + 20 H+ + 7 Malonyl CoA + 14 NADPH -> 7 CO2 + 8 CoA + 6 H2O + Hexadecanoate (n-C16:0) + 14 NADP+ in the cytosol. B-ketoacyl synthetase (palmitate, n-C16:0) (EC 2.3.1.41, 2.3.1.85), encoded by k141_69_129.

L-alpha-aminoadipic acid (L-AAA) biosynthesis
- 2-Oxoglutarate + L-Lysine <-> L 2 Aminoadipate 6 semialdehyde + L-Glutamate in the cytosol. R00457, no gene assigned.

Laminarine Metabolism
- H2O + Laminaribiose -> 2 D-Glucose in the cytosol. Laminaribiase, encoded by k141_87_31 or k141_87_42.

Mannan Metabolism
- H2O + Mannotriose (beta-1,4) -> D-Mannose + Mannobiose (beta-1,4) in the cytosol. Mannase, no gene assigned.
- H2O + Mannobiose (beta-1,4) -> 2 D-Mannose in the cytosol. Mannase, no gene assigned.

Alternate Carbon
- D-Mannose <-> D-Glucose in the cytosol. Manose epimerase, encoded by k141_42_107.

Terpenoid backbone biosynthesis
- 2-C-methyl-D-erythritol 2,4-cyclodiphosphate + Reduced ferredoxin + H+ <-> Oxidized ferredoxin + 1-hydroxy-2-methyl-2-(E)-butenyl 4-diphosphate + H2O in the cytosol. MECDPDH4E, encoded by k141_24_63.
- 2-C-methyl-D-erythritol 2,4-cyclodiphosphate + NADPH -> 1-hydroxy-2-methyl-2-(E)-butenyl 4-diphosphate + H2O + NADP+ in the cytosol. 2C-methyl-D-erythritol 2,4 cyclodiphosphate dehydratase, encoded by k141_24_63.

Cysteine and methionine metabolism
- L-Methionine <-> D-Methionine in the cytosol. METRR, no gene assigned.

Inositol phosphate metabolism
- D-Glucose 6-phosphate <-> 1D-myo-Inositol 3-phosphate in the cytosol. 1D-myo-inositol-3-phosphate lyase (isomerizing) (EC 5.5.1.4), no gene assigned.
- H2O + 1D-myo-Inositol 3-phosphate -> Myo-Inositol + Phosphate in the cytosol. 1D-myo-Inositol 3-phosphate phosphohydrolase (EC 3.1.3.25), encoded by k141_87_65.

Propanoate metabolism
- CoA + (S)-Methylmalonate semialdehyde + NAD+ -> CO2 + NADH + Propanoyl-CoA in the cytosol. (S)-Methylmalonate semialdehyde:NAD+ oxidoreductase (CoA-propanoylating) (EC 1.2.1.27), no gene assigned.
- ATP + Bicarbonate + Propanoyl-CoA -> ADP + H+ + (S)-Methylmalonyl-CoA + Phosphate in the cytosol. Propionyl-CoA carboxylase (EC 6.4.1.3), encoded by k141_26_8 or (k141_26_7 and k141_26_8).

Sulfur metabolism
- Methanethiol + 3 H2O + 3 NADP+ <-> 4 H+ + Methanesulfonate + 3 NADPH in the cytosol. Metanesulfonate reductase  NADPH2 (EC 1.8.2.2), no gene assigned.
- 2 H+ + Adenosine 3',5'-bisphosphate + Sulfate <-> H2O + 3'-Phosphoadenylyl sulfate in the cytosol. PAPSSH (EC 3.6.2.2), no gene assigned.

Other
- H+ + Ammonia <-> Ammonium in the cytosol. Ammomnium proton dissociation, spontaneous (no gene).

Biomass and maintenance functions
- ATP + H2O -> ADP + H+ + Phosphate in the cytosol. Nucleoside-triphosphatase (ATP) (EC 3.6.1.15, 3.6.1.3, 3.6.1.5, 3.6.1.8, 3.6.3.1, 3.6.3.10, 3.6.3.11, 3.6.3.12, 3.6.3.14, 3.6.3.15, 3.6.3.16, 3.6.3.17, 3.6.3.18, 3.6.3.19, 3.6.3.2, 3.6.3.20, 3.6.3.21, 3.6.3.22, 3.6.3.23, 3.6.3.24, 3.6.3.25, 3.6.3.26, 3.6.3.27, 3.6.3.28, 3.6.3.29, 3.6.3.3, 3.6.3.30, 3.6.3.31, 3.6.3.32, 3.6.3.33, 3.6.3.34, 3.6.3.35, 3.6.3.36, 3.6.3.37, 3.6.3.38, 3.6.3.39, 3.6.3.4, 3.6.3.40, 3.6.3.41, 3.6.3.42, 3.6.3.43, 3.6.3.44, 3.6.3.46, 3.6.3.47, 3.6.3.48, 3.6.3.49, 3.6.3.5, 3.6.3.50, 3.6.3.51, 3.6.3.52, 3.6.3.53, 3.6.3.54, 3.6.3.6, 3.6.3.7, 3.6.3.8, 3.6.3.9, 3.6.4.1, 3.6.4.10, 3.6.4.11, 3.6.4.12, 3.6.4.13, 3.6.4.2, 3.6.4.3, 3.6.4.4, 3.6.4.5, 3.6.4.6, 3.6.4.7, 3.6.4.8, 3.6.4.9), encoded by k141_69_136.
- ATP + H2O -> ADP + H+ + Phosphate in the cytosol. ATP maintenance requirement (EC 3.6.1.15, 3.6.1.3, 3.6.1.5), no gene assigned.

Nitrite metabolism
- Nitrate + Reduced thioredoxin -> H2O + Nitrite + Oxidized thioredoxin in the cytosol. NTRARz, encoded by k141_69_229.

ORN transport
- ATP [cytosol] + H2O [cytosol] + Ornithine [extracellular space] -> ADP [cytosol] + H+ [cytosol] + Ornithine [cytosol] + Phosphate [cytosol]. Ornithine transport via ABC system (EC 3.6.3.21), encoded by k141_24_44.

TCA cycle
- ATP + Bicarbonate + Pyruvate -> ADP + H+ + Oxaloacetate + Phosphate in the cytosol. Pyruvate carboxylase (EC 6.4.1.1), encoded by k141_26_7.
- Dihydrolipoamide + NAD+ -> H+ + Lipoamide + NADH in the cytosol. Pyruvate dehydrogenase (dihydrolipoamide dehydrogenase) reversible (EC 1.8.1.4), encoded by k141_60_117 or k141_69_228.

Phenylalanine metabolism
- H2O + O2 + Phenethylamine -> Hydrogen peroxide + Ammonium + Phenylacetaldehyde in the cytosol. Phenethylamine oxidase (EC 1.4.3.21, 1.4.3.22, 1.4.3.4, 1.4.3.6), no gene assigned.

Aromatic Compounds Degradation, Phenylacetyl CoA Catabolom
- Phenylethyl alcohol + Pyrroloquinoline-quinone + H+ -> Phenylacetaldehyde + Reduced pyrroloquinoline-quinone in the periplasm. PhenylethylalcoholPQQ oxidoreductase, no gene assigned.

Pyruvate metabolism/TCA Reactions
- Bicarbonate + Phosphoenolpyruvate -> Oxaloacetate + Phosphate in the cytosol. Phosphoenolpyruvate carboxylase, encoded by k141_69_213.

Phosphonate and phosphate metabolism
- Phosphonoacetaldehyde + H2O + H+ + NAD+ -> NADH + Phosphonoacetate in the cytosol. PHHL2, encoded by k141_60_166.
- H2O + Phosphonoacetate <-> Acetate + 3 H+ + Phosphate in the cytosol. PHHL, no gene assigned.

Calvin cycle/Pentose phosphate pathway
- D-Fructose 6-phosphate + Phosphate -> Acetyl phosphate + D-Erythrose 4-phosphate + H2O in the cytosol. Phosphoketolase (fructose-6-phosphate utilizing), encoded by k141_76_4.

Inorganic polyphosphates metabolism
- 47 GDP + Polyphosphate 50 -> 47 GTP + Inorganic triphosphate in the cytosol. Polyphosphate utilization  GDP dependent, encoded by k141_59_31.
- 47 ATP + Inorganic triphosphate <-> 47 ADP + Polyphosphate 50 in the cytosol. Polyphosphate kinase  PolyP synthesis, encoded by k141_59_31.

CoA Biosynthesis
- D-4'-Phosphopantothenate + ATP + L-Cysteine -> N-((R)-4-Phosphopantothenoyl)-L-cysteine + AMP + H+ + Diphosphate in the cytosol. 4'-Phosphopantothenate:L-cysteine ligase (EC 6.3.2.5), no gene assigned.

Translation
- Alpha-D-Ribose 5-phosphate + Uracil -> H2O + Pseudouridine 5 phosphate in the cytosol. Pseudouridylate synthase, encoded by k141_24_89 or k141_35_2.

Raffinose Metabolism
- H2O + Raffinose -> D-Fructose + Melibiose in the cytosol. Raffinose hydrolyzing enzyme (EC 3.2.1.26), encoded by k141_24_70.

Alternate Carbon source
- H2O + Raffinose -> D-Fructose + Melibiose in the periplasm. Raffinose hydrolase (EC 3.2.1.26), encoded by k141_24_70.

Oxidoreduction of electron transfer metabolites
- H+ + NADPH + Succinyl-CoA <-> CoA + NADP+ + Succinic semialdehyde in the cytosol. Succinyl-coA reductase (NADPH) (EC 1.2.1.76), encoded by k141_23_52.

Sulfur Cysteine and methionine metabolism
- 6 Reduced ferredoxin + 8 H+ + Sulfite -> 6 Oxidized ferredoxin + 3 H2O + Hydrogen sulfide in the cytosol. Ferredoxin-sulfite reductase (EC 1.8.7.1), no gene assigned.

Thiamin Biosynthesis
- L-Cysteine + 1-deoxy-D-xylulose + L-Tyrosine -> 4-Hydroxy-benzyl alcohol + 4-Methyl-5-(2-hydroxyethyl)-thiazole + CO2 + H2O + 2 H+ + Ammonium + Pyruvate in the cytosol. THZSN, encoded by k141_60_97.

Aminosugar metabolism
- H2O + UDP-N-acetyl-D-glucosamine <-> N-Acetyl-D-mannosamine + H+ + UDP in the cytosol. UDP-N-acetyl-D-glucosamine 2-epimerase (Hydrolysis) (EC 3.2.1.183, 5.1.3.14, 5.1.3.7), encoded by k141_69_14.
- UDP-N-acetyl-D-glucosamine <-> UDP-N-acetyl-D-galactosamine in the cytosol. UDP-N-acetylglucosamine 4-epimerase (EC 5.1.3.2, 5.1.3.7), encoded by k141_79_6.

Peptidoglycan Metabolism
- Undecaprenyl-diphospho-N-acetylmuramoyl-L-alanyl-gamma-D-glutamyl-L-lysyl-D-alanyl-D-alanine + UDP-N-acetyl-D-glucosamine -> H+ + Undecaprenyl-diphospho-N-acetylmuramoyl-(N-acetylglucosamine)-L-alanyl-gamma-D-glutamyl-L-lysyl-D-alanyl-D-alanine + UDP in the cytosol. UDP-N-acetylglucosamine-N-acetylmuramyl-(pentapeptide)pyrophosphoryl-undecaprenol N-acetylglucosamine transferase (EC 2.4.1.227), encoded by k141_42_120.

Channel-type facilitator
- Zinc [extracellular space] -> Zinc [cytosol]. Cation Diffusion Facilitator (Cdf) Tcdb:2.A.4.2.3, encoded by k141_44_26.